One subsystem of AGORA2 Escherichia coli P0301867 3, a genome-scale metabolic model of Escherichia coli P0301867 3, version 2.01: 76 reactions and 44 genes.

1. 2,3-Cyclic UMP 3-nucleotidohydrolase, EC 3.1.4.16
   2,3-cyclic UMP(1-) + H2O → 3-UMP(2-) + H+  (cytosol)
   Genes: ECP03018673_RS23780
   MetaNetX MNXR34

2. 2,3-Cyclic CMP 3-nucleotidohydrolase, EC 3.1.4.16
   2,3-Cyclic CMP + H2O → 3-cmp + H+  (cytosol)
   Genes: ECP03018673_RS23780
   MetaNetX MNXR35

3. 2,3-Cyclic AMP 3-nucleotidohydrolase, EC 3.1.4.16
   2,3-Cyclic AMP + H2O → 3-AMP(2-) + H+  (cytosol)
   Genes: ECP03018673_RS23780
   MetaNetX MNXR36

4. 2,3-Cyclic GMP 3-nucleotidohydrolase, EC 3.1.4.16
   2,3-Cyclic GMP + H2O → 3-GMP + H+  (cytosol)
   Genes: ECP03018673_RS23780
   MetaNetX MNXR37

5. Adenylate Kinase, EC 2.7.4.3
   AMP + ATP ⇌ 2 ADP  (cytosol)
   Genes: 1116067.3.507_17.peg
   Rhea 12976; KEGG R00127; MetaNetX MNXR95450

6. adenylate kinase (Inorganic triphosphate), EC 2.7.4.3
   AMP + triphosphate(5-) ⇌ ADP + Diphosphate  (cytosol)
   Genes: ECP03018673_RS02565
   MetaNetX MNXR480

7. Adentylate Kinase (GTP), EC 2.7.4.10, 2.7.4.4
   AMP + GTP ⇌ ADP + GDP  (cytosol)
   Genes: 1116067.3.507_17.peg
   MetaNetX MNXR95452

8. Adenylate Cyclase, EC 4.6.1.1
   ATP → 3,5-cyclic AMP(1-) + Diphosphate  (cytosol)
   Genes: (ECP03018673_RS17335 or ECP03018673_RS21405) or (ECP03018673_RS17335 or ECP03018673_RS21405)
   Rhea 15392; KEGG R00089; MetaNetX MNXR95444

9. AMP nucleosidase, EC 3.2.2.4
   AMP + H2O → Adenine + alpha-D-Ribose 5-phosphate  (cytosol)
   Genes: ECP03018673_RS11245
   MetaNetX MNXR68363

10. adenine deaminase, EC 3.5.4.2
   Adenine + H2O + H+ → Hypoxanthine + Ammonium  (cytosol)
   Genes: ECP03018673_RS20690
   Rhea 23691; KEGG R01244; MetaNetX MNXR95443

11. hypoxanthine dehydrogenase, EC 1.17.1.4
   H2O + Hypoxanthine + NAD+ → H+ + NADH + Xanthine  (cytosol)
   Genes: ECP03018673_RS15755 or ECP03018673_RS15760
   Rhea 24673; KEGG R01768; MetaNetX MNXR100747

12. Purine-Nucleoside Phosphorylase (Xanthosine), EC 2.4.2.-, 2.4.2.1
   phosphate + xanthosine ⇌ alpha-D-Ribose 1-phosphate + Xanthine  (cytosol)
   Genes: ECP03018673_RS00215
   Rhea 27641; KEGG R02297; MetaNetX MNXR103349

13. Purine-Nucleoside Phosphorylase (Adenosine), EC 2.4.2.1
   Adenosine + phosphate ⇌ Adenine + alpha-D-Ribose 1-phosphate  (cytosol)
   Genes: ECP03018673_RS00215
   Rhea 27645; KEGG R01561; MetaNetX MNXR103343

14. Ap4A hydrolase, EC 3.6.1.41
   P(1),P(4)-bis(5-adenosyl) tetraphosphate(4-) + H2O → 2 ADP + 2 H+  (cytosol)
   Genes: ECP03018673_RS00595
   MetaNetX MNXR734

15. 3, 5-Bisphosphate Nucleotidase, EC 3.1.3.7, 3.1.3.97
   H2O + adenosine 3,5-bismonophosphate(4-) → AMP + phosphate  (cytosol)
   Genes: ECP03018673_RS23785
   Rhea 10043; KEGG R00188; MetaNetX MNXR96321

16. ATPcytidine 5-Phosphotransferase, EC 2.7.1.213, 2.7.1.48
   ATP + Cytidine → ADP + CMP + H+  (cytosol)
   Genes: ECP03018673_RS11720
   Rhea 24677; KEGG R00513; MetaNetX MNXR97041

17. cytidine kinase (GTP), EC 2.7.1.213, 2.7.1.48
   Cytidine + GTP → CMP + GDP + H+  (cytosol)
   Genes: ECP03018673_RS11720
   Rhea 28165; KEGG R00517; MetaNetX MNXR97042

18. Cytidylate Kinase (CMP), EC 2.7.4.14, 2.7.4.25
   ATP + CMP ⇌ ADP + CDP  (cytosol)
   Genes: ECP03018673_RS04980
   Rhea 11603; KEGG R00512; MetaNetX MNXR97047

19. adenylate kinase (CTP)
   AMP + CTP ⇌ ADP + CDP  (cytosol)
   Genes: 1116067.3.507_17.peg

20. Nucleoside-Diphosphate Kinase (ATP:CDP), EC 2.7.4.6
   ATP + CDP ⇌ ADP + CTP  (cytosol)
   Genes: ECP03018673_RS13990
   Rhea 25240; KEGG R00570; MetaNetX MNXR101936

21. dCTP deaminase, EC 3.5.4.13
   CTP + H2O + H+ → Ammonium + UTP  (cytosol)
   Genes: ECP03018673_RS11715
   MetaNetX MNXR82167

22. CTP Synthase (NH3), EC 6.3.4.2
   ATP + Ammonium + UTP → ADP + CTP + 2 H+ + phosphate  (cytosol)
   Genes: ECP03018673_RS15240
   Rhea 16600; KEGG R00571; MetaNetX MNXR96944

23. ribonucleoside-triphosphate reductase (CTP), EC 1.17.4.2
   CTP + Reduced thioredoxin → dCTP + H2O + Oxidized thioredoxin  (cytosol)
   Genes: ECP03018673_RS23895
   KEGG R02022; MetaNetX MNXR104076

24. adenylate kinase (dCTP)
   AMP + dCTP ⇌ ADP + dCDP  (cytosol)
   Genes: 1116067.3.507_17.peg

25. Cytidylate Kinase (dCMP), EC 2.7.4.13, 2.7.4.14, 2.7.4.25
   ATP + dCMP ⇌ ADP + dCDP  (cytosol)
   Genes: ECP03018673_RS04980
   Rhea 25097; KEGG R01665; MetaNetX MNXR97053

26. Nucleoside-Diphosphate Kinase (ATP:dCDP), EC 2.7.4.6
   ATP + dCDP ⇌ ADP + dCTP  (cytosol)
   Genes: ECP03018673_RS13990
   Rhea 27681; KEGG R02326; MetaNetX MNXR101939

27. dCTP deaminase, EC 3.5.4.13
   dCTP + H2O + H+ → dUTP + Ammonium  (cytosol)
   Genes: ECP03018673_RS11715
   Rhea 22683; KEGG R02325; MetaNetX MNXR97201

28. adenylate kinase (dUTP)
   AMP + dUTP ⇌ ADP + dUDP  (cytosol)
   Genes: 1116067.3.507_17.peg

29. Nucleoside-Diphosphate Kinase (ATP:dUDP), EC 2.7.4.6
   ATP + dUDP ⇌ ADP + dUTP  (cytosol)
   Genes: ECP03018673_RS13990
   Rhea 28585; KEGG R02331; MetaNetX MNXR101938

30. UTPcytidine 5-phosphotransferase, EC 2.7.1.48
   Cytidine + UTP → CMP + H+ + UDP  (cytosol)
   Genes: ECP03018673_RS11720
   MetaNetX MNXR73672

31. Nucleoside-Diphosphate Kinase (ATP:UDP), EC 2.7.4.6
   ATP + UDP ⇌ ADP + UTP  (cytosol)
   Genes: 1116067.3.2774_16.peg
   Rhea 25101; KEGG R00156; MetaNetX MNXR101935

32. ribonucleoside-triphosphate reductase (UTP), EC 1.17.4.2
   Reduced thioredoxin + UTP → dUTP + H2O + Oxidized thioredoxin  (cytosol)
   Genes: ECP03018673_RS23895
   KEGG R02023; MetaNetX MNXR104079

33. Uridine triphosphate:AMP phosphotransferase, EC 2.7.4.10
   AMP + UTP ⇌ ADP + UDP  (cytosol)
   Genes: 1116067.3.507_17.peg
   MetaNetX MNXR73615

34. Ribonucleoside-Diphosphate Reductase (CDP), EC 1.17.4.1
   CDP + Reduced thioredoxin → dCDP + H2O + Oxidized thioredoxin  (cytosol)
   Genes: ECP03018673_RS12675 or (ECP03018673_RS14695 and ECP03018673_RS14685 and ECP03018673_RS14690) or ECP03018673_RS12670
   KEGG R02024; MetaNetX MNXR104064

35. Deoxyguanylate Kinase (dGMP:ATP), EC 2.7.4.12, 2.7.4.13, 2.7.4.8
   ATP + dGMP ⇌ ADP + dGDP  (cytosol)
   Genes: ECP03018673_RS23035 or ECP03018673_RS20455
   Rhea 12700; KEGG R02090; MetaNetX MNXR97320

36. adenylate kinase (dGTP)
   AMP + dGTP ⇌ ADP + dGDP  (cytosol)
   Genes: 1116067.3.507_17.peg

37. Nucleoside-Diphosphate Kinase (ATP:dGDP), EC 2.7.4.6
   ATP + dGDP ⇌ ADP + dGTP  (cytosol)
   Genes: ECP03018673_RS13990
   Rhea 27693; KEGG R01857; MetaNetX MNXR96118

38. Deoxyuridine Kinase (ATP:Deoxyuridine), EC 2.7.1.145, 2.7.1.21
   ATP + Deoxyuridine → ADP + dUMP + H+  (cytosol)
   Genes: ECP03018673_RS06660
   Rhea 28209; KEGG R02099; MetaNetX MNXR97817

39. Thymidylate Synthase, EC 2.1.1.45
   dUMP + 5,10-Methylenetetrahydrofolate → 7,8-Dihydrofolate + dTMP  (cytosol)
   Genes: 1116067.3.3063_20.peg
   KEGG R02101; MetaNetX MNXR104889

40. DTMP Kinase, EC 2.7.4.12, 2.7.4.13, 2.7.4.9
   ATP + dTMP → ADP + dTDP  (cytosol)
   Genes: ECP03018673_RS05980
   Rhea 13520; KEGG R02094; MetaNetX MNXR97804

41. adenylate kinase (dTTP)
   AMP + dTTP ⇌ ADP + dTDP  (cytosol)
   Genes: 1116067.3.507_17.peg

42. Nucleoside-Diphosphate Kinase (ATP:dTDP), EC 2.7.4.6
   ATP + dTDP ⇌ ADP + dTTP  (cytosol)
   Genes: ECP03018673_RS13990
   Rhea 27685; KEGG R02093; MetaNetX MNXR101937

43. Deoxyuridine Phosphorylase, EC 2.4.2.1, 2.4.2.2, 2.4.2.3, 2.4.2.4
   Deoxyuridine + phosphate ⇌ 2-Deoxy-D-ribose 1-phosphate + uracil  (cytosol)
   Genes: ECP03018673_RS00215
   Rhea 22827; KEGG R02484; MetaNetX MNXR97818

44. guanosine-5-triphosphate,3-diphosphate diphosphatase, EC 3.6.1.40
   Guanosine 3-diphosphate 5-triphosphate + H2O → H+ + phosphate + Guanosine 3,5-bis(diphosphate)  (cytosol)
   Genes: ECP03018673_RS21260
   MetaNetX MNXR69191

45. guanosine-3,5-bis(diphosphate) 3-diphosphatase, EC 3.1.7.2
   H2O + Guanosine 3,5-bis(diphosphate) → GDP + Diphosphate  (cytosol)
   Genes: ECP03018673_RS20465 or ECP03018673_RS15260
   MetaNetX MNXR69771

46. Inosine hydrolase, EC 3.2.2.8
   H2O + Inosine → Hypoxanthine + D-ribose  (cytosol)
   Genes: ECP03018673_RS12205 or ECP03018673_RS00485
   MetaNetX MNXR69281

47. Nucleoside-Diphosphate Kinase (ATP:GDP), EC 2.7.4.6
   ATP + GDP ⇌ ADP + GTP  (cytosol)
   Genes: ECP03018673_RS13990
   Rhea 27689; KEGG R00330; MetaNetX MNXR96119

48. 5-Nucleotidase (dAMP), EC 3.1.3.5, 3.1.3.89
   dAMP(2-) + H2O → 2-deoxyadenosine + phosphate  (cytosol)
   Genes: ECP03018673_RS02595
   Rhea 29374; KEGG R02088; MetaNetX MNXR102036

49. Deoxyadenosine Deaminase, EC 3.5.4.4
   2-deoxyadenosine + H2O + H+ → Deoxyinosine + Ammonium  (cytosol)
   Genes: ECP03018673_RS09340
   Rhea 28193; KEGG R02556; MetaNetX MNXR97076

50. 5-Nucleotidase (AMP), EC 3.1.3.5
   AMP + H2O → Adenosine + phosphate  (cytosol)
   Genes: ECP03018673_RS02595
   Rhea 29378; KEGG R00183; MetaNetX MNXR102037

51. 5-Nucleotidase (dGMP), EC 3.1.3.5, 3.1.3.89
   dGMP + H2O → Deoxyguanosine + phosphate  (cytosol)
   Genes: ECP03018673_RS02595
   Rhea 29382; KEGG R01968; MetaNetX MNXR102038

52. Ribonucleoside-Diphosphate Reductase (ADP), EC 1.17.4.1
   ADP + Reduced thioredoxin → dADP + H2O + Oxidized thioredoxin  (cytosol)
   Genes: ECP03018673_RS12675 or (ECP03018673_RS14690 and ECP03018673_RS14685 and ECP03018673_RS14695) or ECP03018673_RS12670
   KEGG R02017; MetaNetX MNXR104060

53. adenylate kinase (dATP)
   AMP + dATP ⇌ ADP + dADP  (cytosol)
   Genes: 1116067.3.507_17.peg

54. guanylate kinase (GMPdATP), EC 2.7.4.8
   dATP + GMP ⇌ dADP + GDP  (cytosol)
   Genes: ECP03018673_RS20455 or ECP03018673_RS23035
   MetaNetX MNXR69139

55. Nucleoside-Diphosphate Kinase (ATP:dADP), EC 2.7.4.6
   ATP + dADP ⇌ ADP + dATP  (cytosol)
   Genes: ECP03018673_RS13990
   Rhea 27677; KEGG R01137; MetaNetX MNXR101940

56. ATP:AMP Phosphotransferase Ec:2.7.4.11
   ATP + dAMP(2-) ⇌ ADP + dADP  (cytosol)
   Genes: ECP03018673_RS02565
   MetaNetX MNXR68634

57. Ribonucleoside-Diphosphate Reductase (GDP), EC 1.17.4.1
   GDP + Reduced thioredoxin → dGDP + H2O + Oxidized thioredoxin  (cytosol)
   Genes: ECP03018673_RS12675 or (ECP03018673_RS14685 and ECP03018673_RS14690 and ECP03018673_RS14695) or ECP03018673_RS12670
   KEGG R02019; MetaNetX MNXR104062

58. Ribonucleoside-Diphosphate Reductase (UDP), EC 1.17.4.1
   Reduced thioredoxin + UDP → dUDP + H2O + Oxidized thioredoxin  (cytosol)
   Genes: ECP03018673_RS12675 or (ECP03018673_RS14690 and ECP03018673_RS14685 and ECP03018673_RS14695) or ECP03018673_RS12670
   KEGG R02018; MetaNetX MNXR104066

59. ribonucleoside-triphosphate reductase (ATP), EC 1.17.4.2
   ATP + Reduced thioredoxin → dATP + H2O + Oxidized thioredoxin  (cytosol)
   Genes: ECP03018673_RS23895
   KEGG R02014; MetaNetX MNXR104070

60. ribonucleoside-triphosphate reductase (GTP), EC 1.17.4.2
   GTP + Reduced thioredoxin → dGTP + H2O + Oxidized thioredoxin  (cytosol)
   Genes: ECP03018673_RS23895
   KEGG R02020; MetaNetX MNXR104073

61. Sulfate Adenylyltransferase, EC 2.7.7.4
   ATP + H+ + sulfate → 5-adenylyl sulfate(2-) + Diphosphate  (cytosol)
   Genes: 1116067.3.2982_9.peg or 1116067.3.2983_10.peg
   KEGG R00529; MetaNetX MNXR104240

62. Adenylyl-Sulfate Kinase, EC 2.7.1.25
   5-adenylyl sulfate(2-) + ATP → ADP + H+ + Phosphoadenosine phosphosulfate  (cytosol)
   Genes: 1116067.3.2981.peg
   Rhea 24155; KEGG R00509; MetaNetX MNXR95159

63. Thymidine Kinase (ATP:Thymidine), EC 2.7.1.145, 2.7.1.21
   ATP + Thymidine → ADP + dTMP + H+  (cytosol)
   Genes: ECP03018673_RS06660
   KEGG R01567; MetaNetX MNXR104885

64. UMP Kinase, EC 2.7.4.14, 2.7.4.22, 2.7.4.4
   ATP + UMP ⇌ ADP + UDP  (cytosol)
   KEGG R00158; MetaNetX MNXR105118

65. Adenylosuccinate Synthase, EC 6.3.4.4
   L-aspartate + GTP + IMP → N6-(1,2-Dicarboxyethyl)-AMP + GDP + 2 H+ + phosphate  (cytosol)
   Genes: 1116067.3.4694.peg
   Rhea 15756; KEGG R01135; MetaNetX MNXR95495

66. ITPcytidine 5-phosphotransferase, EC 2.7.4.14
   Cytidine + ITP(3-) → CMP + H+ + IDP(3-)  (cytosol)
   Genes: ECP03018673_RS04980
   MetaNetX MNXR73711

67. Nucleoside-Diphosphate Kinase (ATP:IDP), EC 2.7.4.6
   ATP + IDP(3-) ⇌ ADP + ITP(3-)  (cytosol)
   Genes: ECP03018673_RS13990
   Rhea 30350; KEGG R00722; MetaNetX MNXR101941

68. Guanylate Kinase (GMP:ATP), EC 2.7.4.8
   ATP + GMP ⇌ ADP + GDP  (cytosol)
   Genes: ECP03018673_RS23035 or ECP03018673_RS20455
   Rhea 20783; KEGG R00332; MetaNetX MNXR100144

69. GMP Reductase, EC 1.7.1.7
   GMP + 2 H+ + NADPH → IMP + NADP+ + Ammonium  (cytosol)
   Genes: 1116067.3.163.peg
   Rhea 17188; KEGG R01134; MetaNetX MNXR100382

70. IMP Dehydrogenase, EC 1.1.1.205
   H2O + IMP + NAD+ → H+ + NADH + Xanthosine 5-phosphate  (cytosol)
   Genes: 1116067.3.2762_19.peg
   Rhea 11711; KEGG R01130; MetaNetX MNXR100830

71. GMP Synthase, EC 6.3.5.2
   ATP + L-glutamine + H2O + Xanthosine 5-phosphate → AMP + L-glutamate + GMP + 2 H+ + Diphosphate  (cytosol)
   Genes: 1116067.3.2763_17.peg
   Rhea 11683; KEGG R01231; MetaNetX MNXR100384

72. 5-Nucleotidase (GMP), EC 3.1.3.5
   GMP + H2O → Guanosine + phosphate  (cytosol)
   Genes: ECP03018673_RS02595
   Rhea 27717; KEGG R01227; MetaNetX MNXR100381

73. Guanosine ribohydrolase, EC 3.2.2.1
   Guanosine + H2O → Guanine + D-ribose  (cytosol)
   Genes: ECP03018673_RS12205 or ECP03018673_RS00485
   MetaNetX MNXR69180

74. guanosine kinase, EC 2.7.1.73
   ATP + Guanosine → ADP + GMP + H+  (cytosol)
   Genes: ECP03018673_RS02580
   MetaNetX MNXR2817

75. 5-Nucleotidase (XMP), EC 3.1.3.5
   H2O + Xanthosine 5-phosphate → phosphate + xanthosine  (cytosol)
   Genes: ECP03018673_RS02595
   Rhea 28533; KEGG R02719; MetaNetX MNXR102029

76. Xanthosine hydrolase, EC 3.2.2.8
   H2O + xanthosine → D-ribose + Xanthine  (cytosol)
   Genes: ECP03018673_RS00485 or ECP03018673_RS12205
   MetaNetX MNXR70077

Subsystem: Nucleotide interconversion